Roseburia intestinalis L1-82 (cgj-tang/MAMBO_MCMC_run): NAD Metabolism
Organism: Roseburia intestinalis
5 reactions and 4 genes.
The model file names no subsystems; reactions are grouped by the subsystem or pathway that their identifiers have in BiGG, VMH, KEGG or MetaCyc, so a group may be only a fragment of its pathway.

1. L-aspartate oxidase (ASPO7), EC 1.4.3.16
   L-aspartate(1-) + FMN => Reduced FMN + proton + Iminoaspartate  (cytosol)
   Genes: 536231.5.peg.821 [g128]

2. NAD synthase (glutamine-hydrolysing) (NADS2), EC 6.3.5.1
   ATP + Deamino-NAD+ + L-glutamine + Water => AMP + L-glutamate(1-) + proton + Nicotinamide adenine dinucleotide + Diphosphate  (cytosol)
   Genes: 0000000.0.peg.293 [g457]

3. Nicotinate D-ribonucleotide phosphohydrolase (NT5C), EC 3.1.3.5
   Water + Nicotinate D-ribonucleotide => Nicotinate D-ribonucleoside + hydrogenphosphate  (cytosol)
   Genes: 0000000.0.peg.245 [g466]

4. nucleotide phosphatase (NP1_r), EC 2.4.2.1
   proton + Nicotinate + alpha-D-Ribose 1-phosphate <=> Nicotinate D-ribonucleoside + hydrogenphosphate  (cytosol)
   Genes: 0000000.0.peg.734 [g255]

5. purine-nucleoside phosphorylase (PNP), EC 3.4.2.1
   hydrogenphosphate + N-Ribosylnicotinamide <=> proton + Nicotinamide + alpha-D-Ribose 1-phosphate  (cytosol)
   Genes: 0000000.0.peg.734 [g255]

Genes: 536231.5.peg.821, 0000000.0.peg.293, 0000000.0.peg.734, 0000000.0.peg.245